methylglyoxal degradation VI in an organism or community that the file does not name
Subsystem of filtered-Reactions.tbl (DriesClose/Validation-PaRMMoSaHN), a genome-scale metabolic model of an organism or community that the file does not name. It holds 5 reactions and 6 genes.

1. 1,2-Ethanediol:NAD+ oxidoreductase, EC 1.1.1.77
   NAD + 1,2-Ethanediol <-> H+ + NADH + Glycolaldehyde  (cytosol)
   Genes: OCPOBL_06535 or OCPOBL_14770 or OCPOBL_15640 or OCPOBL_18875
   KEGG R01781; MetaNetX MNXR107167

2. Propane-1,2-diol:NAD+ oxidoreductase, EC 1.1.1.77
   NAD + 1,2-Propanediol <-> H+ + NADH + L-Lactaldehyde  (cytosol)
   Genes: OCPOBL_06535 or OCPOBL_14770 or OCPOBL_15640 or OCPOBL_18875
   KEGG R02257; MetaNetX MNXR107413

3. (S)-Propane-1,2-diol:NAD+ oxidoreductase, EC 1.1.1.77
   NAD + (2S)-propane-1,2-diol <-> H+ + NADH + L-Lactaldehyde  (cytosol)
   Genes: OCPOBL_06535 or OCPOBL_14770 or OCPOBL_15640 or OCPOBL_18875

4. (R)-Propane-1,2-diol:NAD+ oxidoreductase, EC 1.1.1.77
   NAD + (R)-1,2-Propanediol <-> H+ + NADH + D-Lactaldehyde  (cytosol)
   Genes: OCPOBL_06535 or OCPOBL_14770 or OCPOBL_15640 or OCPOBL_18875
   KEGG R03080; MetaNetX MNXR95713

5. (R)-Lactaldehyde:NAD+ oxidoreductase, EC 1.1.1.78
   NAD + D-Lactaldehyde <-> H+ + NADH + 2-Oxopropanal  (cytosol)
   Genes: OCPOBL_05505 or OCPOBL_23490
   KEGG R02527; MetaNetX MNXR101008